SRR9222073.asm1 (Gibbons-Lab/2021_microbiome_course_data), a genome-scale metabolic model of an organism or community that the file does not name: subsystems with one or two reactions
The model file names no subsystems; reactions are grouped by the subsystem or pathway that their identifiers have in BiGG, VMH, KEGG or MetaCyc, so a group may be only a fragment of its pathway.

1 2 Propanediol Catabolism
- (R)-Propane-1,2-diol → H2O + Propanal in the cytosol. R Propane 1 2 diol dehydratase, no gene assigned.

Alternate Carbon
- H+ + L-Lactaldehyde + NADPH ⇌ 1,3-Propanediol + NADP+ in the cytosol. 1,3-propanediol dehydrogenase, encoded by k79_10_80.

Aromatic Acid Breakdown
- 4-Hydroxyphenylacetaldehyde + H2O + NAD+ ⇌ 4-Hydroxyphenylacetate + 2 H+ + NADH in the cytosol. Aldehyde dehydrogenase  4 hydroxyphenylacetaldehyde  NAD (EC 1.2.1.53), encoded by k79_107_63.

Cofactor and Prosthetic Group Biosynthesis, Thiamine Metabolism
- 4-Hydroxy-benzyl alcohol + NAD+ ⇌ 4-Hydroxybenzaldehyde + H+ + NADH in the cytosol. 4 hydroxy benzyl alcohol dehydrogenase, no gene assigned.

Aminosugars metabolism
- N-Acetyl-D-glucosamine 6-phosphate ⇌ N-Acetyl-D-glucosamine 1-phosphate in the cytosol. Phosphoacetylglucosamine mutase (EC 5.4.2.3), encoded by k79_124_66.

Fatty Acid Degradation
- NAD+ + Octanoyl-CoA (n-C8:0CoA) ⇌ H+ + NADH + Trans-Oct-2-enoyl-CoA in the cytosol. Acyl-CoA dehydrogenase (octanoyl-CoA) (EC 1.3.99.3), no gene assigned.
- ATP + CoA + Tetradecanoate (n-C14:0) → AMP + Diphosphate + Tetradecanoyl-CoA (n-C14:0CoA) in the cytosol. Fatty acid  CoA ligase  tetradecanoate, encoded by k79_36_1.

Riboflavin metabolism
- FMN C17H19N4O9P + H2O → Phosphate + Riboflavin C17H20N4O6 in the cytosol. Acid phosphatase (FMN) (EC 3.1.3.102, 3.1.3.2), encoded by k79_119_48 or k79_129_53 or k79_80_78.
- 2 5 Diamino 6 hydroxy 4 5 phosphoribosylamino pyrimidine + H2O + H+ → 5-Amino-6-(5'-phosphoribosylamino)uracil + Ammonium in the cytosol. Diaminohydroxyphosphoribosylaminopyrimidine deaminase, encoded by k79_24_8.

Vitamins & Cofactor Biosynthesis
- Adenosyl cobinamide + H2O ⇌ Adenosyl-cobyric acid + 1-Aminopropan-2-ol in the cytosol. MNXR85327 (EC 3.5.1.90), no gene assigned.

aminophosphonate metabolism
- 2-Aminoethylphosphonate + Pyruvate → Phosphonoacetaldehyde + L-Alanine + H+ in the cytosol. 2 aminoethylphosphonate pyruvate transaminase (EC 2.6.1.37), no gene assigned.

Coenzymes and prosthetic groups
- 5-amino-1-(5-phospho-D-ribosyl)imidazole + H2O → 4-Amino-5-hydroxymethyl-2-methylpyrimidine + Glycolaldehyde + 0.5 O2 + Phosphate in the cytosol. 4 amino 5 hydroxymethyl 2 methylpyrimidine synthetase, encoded by k79_97_80.

IMP Biosynthesis
- 5-amino-1-(5-phospho-D-ribosyl)imidazole + CO2 ⇌ 5-amino-1-(5-phospho-D-ribosyl)imidazole-4-carboxylate + H+ in the cytosol. Phosphoribosylaminoimidazole carboxylase (EC 4.1.1.21), encoded by k79_85_10 or k79_85_11 or (k79_85_10 and k79_85_11).

Stickland Reaction
- (S)-3-Methyl-2-oxopentanoate + L-Glutamate ⇌ 2-Oxoglutarate + L-Isoleucine in the cytosol. Branched-chain-amino-acid transaminase, encoded by k79_56_54.
- 2-Oxoglutarate + D-Alanine ⇌ D-Glutamate + Pyruvate in the cytosol. D-alanine transaminase (EC 2.6.1.21), encoded by k79_104_47.

Glycerolipid metabolism
- D-Glyceraldehyde + H+ + NADPH ⇌ Glycerol + NADP+ in the cytosol. Alcohol dehydrogenase  glycerol  NADP (EC 1.1.1.2, 1.1.1.21, 1.1.1.372, 1.1.1.72), encoded by k79_23_10 or k79_33_17 or k79_80_55 or k79_87_28.
- D-Glyceraldehyde + H2O + NAD+ → (R)-Glycerate + 2 H+ + NADH in the cytosol. D-Glyceraldehyde dehydrogenase (EC 1.2.1.3), encoded by k79_107_63.

Tryptophan metabolism
- H2O + Indole 3 acetaldehyde + NAD+ → 2 H+ + Indole 3 acetate + NADH in the cytosol. Aldehyde dehydrogenase (indole-3-acetaldehyde, NAD) (EC 1.2.1.3), encoded by k79_107_63.
- 2-Oxoglutarate + L-Tryptophan ⇌ L-Glutamate + Indolepyruvate in the cytosol. Tryptophan transaminase (EC 2.6.1.27), encoded by k79_119_51 or k79_11_50 or k79_62_20.

Lysine degradation
- H2O + (S)-Methylmalonate semialdehyde + NAD+ ⇌ 2 H+ + Methylmalonate + NADH in the cytosol. ALDH_1, no gene assigned.

Ubiquinone and other terpenoid-quinone biosynthesis
- 2-Demethylmenaquinol 8 + S-Adenosyl-L-methionine → S-Adenosyl-L-homocysteine + 3 H+ + Menaquinone 8 in the cytosol. AMMQLT8_2, no gene assigned.
- All-trans-Heptaprenyl diphosphate + Isopentenyl diphosphate → All-trans-Octaprenyl diphosphate + Diphosphate in the cytosol. R05611, encoded by k79_85_36 or k79_97_77.

Cofactor and Prosthetic Group Biosynthesis, Pantothenate and CoA Biosynthesis
- ATP + H+ + Pantetheine 4'-phosphate → Dephospho-CoA + Diphosphate in the cytosol. ATP:pantetheine-4'-phosphate adenylyltransferase (EC 2.7.7.3), encoded by k79_107_77.

Pentose and glucuronate interconversions
- L-Arabinose + H+ + NADPH → L Arabinitol + NADP+ in the cytosol. Arabinose reductase (EC 1.1.1.2, 1.1.1.21), encoded by k79_23_10 or k79_33_20.

Urea cycle/amino group metabolism
- L-Arginine + H2O → Ornithine + Urea in the cytosol. Arginase (EC 3.5.3.1), encoded by k79_60_33.

Alternate Carbon and Nitrogen source, Nucleotide Metabolism
- 3-Ureidoisobutyrate + H2O + 2 H+ → L-3-Amino-isobutanoate + CO2 + Ammonium in the cytosol. Beta ureidopropionase, no gene assigned.

ROS Detoxification
- 2 Hydrogen peroxide → 2 H2O + O2 in the cytosol. Catalase (EC 1.11.1.21, 1.11.1.6), encoded by k79_89_11.
- 2 H+ + 2 Superoxide anion → Hydrogen peroxide + O2 in the cytosol. Superoxide dismutase (EC 1.15.1.1), encoded by k79_26_91.

Other function
- Choline + FAD → Betaine aldehyde + FADH2 in the cytosol. Choline dehydrogenase  FAD dependent (EC 1.1.99.1), encoded by k79_80_55.

Carbon metabolism
- Carbon monoxide + 2 Oxidized ferredoxin + H2O ⇌ CO2 + 2 Reduced ferredoxin + 2 H+ in the cytosol. MNXR26399, no gene assigned.

One carbon pool by folate
- 7,8-Dihydrofolate + H+ + NADH → NAD+ + 5,6,7,8-Tetrahydrofolate in the cytosol. Dihydrofolate reductase (NAD+) (EC 1.5.1.3), encoded by k79_112_53 or k79_112_54.
- N1-(5-Phospho-D-ribosyl)glycinamide + H2O + 5,10-Methenyltetrahydrofolate → N2-Formyl-N1-(5-phospho-D-ribosyl)glycinamide + 2 H+ + 5,6,7,8-Tetrahydrofolate in the cytosol. FGFT_1, encoded by k79_85_5.

Pyrimidine Biosynthesis
- NADH + Orotate + H+ → (S)-Dihydroorotate + NAD+ in the cytosol. Dihydoorotic acid dehydrogenase (EC 1.3.1.14), encoded by k79_34_8.

Methionine Salvage
- 2,3-diketo-5-methylthio-1-phosphopentane + H2O → 1,2-Dihydroxy-5-(methylthio)pent-1-en-3-one + Phosphate in the cytosol. Enolase-phosphatase E1 (EC 3.1.3.77), no gene assigned.

Methane metabolism
- Formate + NAD+ → CO2 + NADH in the cytosol. Formate dehydrogenase (EC 1.2.1.2), encoded by k79_10_86 or k79_112_7 or k79_33_10 or k79_87_99.

Phosphate and sulfur
- Flavin mononucleotide reduced C17H21N4O9P + Hexanesulfonate + O2 → FMN C17H19N4O9P + H2O + H+ + Hexanal + Sulfite in the cytosol. FMN dependent monooxygenase  hexanesulfonate, no gene assigned.
- Flavin mononucleotide reduced C17H21N4O9P + O2 + Taurine → Aminoacetaldehyde C2H5NO + FMN C17H19N4O9P + H2O + H+ + Sulfite in the cytosol. FMN dependent monooxygenase  taurine, no gene assigned.

Cholesterol metabolism
- Farnesyl diphosphate + Isopentenyl diphosphate → Geranylgeranyl diphosphate + Diphosphate in the cytosol. Farnesyltranstransferase (EC 2.5.1.29), encoded by k79_12_33 or k79_132_19 or k79_85_36 or k79_97_77.

Glucan Metabolism
- Beta-1,3/1,4-glucan (Barley, n=4, Glc beta1->3,4 Glc) + 3 H2O → 4 D-Glucose in the cytosol. Glucan hydrolysis by beta-1,4- and beta-1,3 glucosidase, encoded by k79_124_146.
- Beta-1,3/1,4-glucan (Barley, n=6, Glc beta1->3,4 Glc) + 5 H2O → 6 D-Glucose in the cytosol. Glucan hydrolysis by beta-1,4- and beta-1,3 glucosidase, encoded by k79_124_146.

Glyoxylate Metabolism
- ATP + (R)-Glycerate → 3-Phospho-D-glycerate + ADP + H+ in the cytosol. Glycerate kinase (EC 2.7.1.31), encoded by k79_26_55.
- Glyoxylate + H+ + NADH → Glycolate + NAD+ in the cytosol. Glycolate dehydrogenase (NAD) (EC 1.1.1.26, 1.1.1.29, 1.1.1.79), encoded by k79_97_69.

Glutathione metabolism
- 2 Reduced glutathione + Hydrogen peroxide → Oxidized glutathione + 2 H2O in the extracellular space. Glutathione peroxidase (EC 1.11.1.9), encoded by k79_26_30.
- 2 Reduced glutathione + Hydrogen peroxide → Oxidized glutathione + 2 H2O in the cytosol. Glutathione peridoxase (EC 1.11.1.9), encoded by k79_26_30 or k79_36_1 or k79_65_22.

Hydrogen production
- H+ + NADPH ⇌ Hydrogen + NADP+ in the cytosol. Bidirectional [NiFe] Hydrogenase (EC 1.12.1.3, 1.12.1.5), encoded by k79_87_107 and k79_87_98 and k79_87_99.

Lipids
- 3-Hydroxy-2-methylpropanoate + NAD+ → H+ + S Methylmalonate semialdehyde + NADH in the cytosol. 3 hydroxyacyl CoA dehydrogenase, no gene assigned.
- Acetyl-CoA + 17 H+ + 6 Malonyl CoA + 12 NADPH → 6 CO2 + 7 CoA + 5 H2O + 12 NADP+ + Tetradecanoate (n-C14:0) in the cytosol. B-ketoacyl synthetase (n-C14:0) (EC 2.3.1.41), encoded by (k79_124_223 and k79_124_225 and k79_124_226 and k79_124_227) or (k79_124_223 and k79_124_225 and k79_124_226 and k79_124_227 and k79_124_228).

Nitrite metabolism
- 2 H+ + Hydroxylamine + NADH ⇌ H2O + NAD+ + Ammonium in the cytosol. Hydroxylamine reductase (EC 1.7.1.10, 1.7.99.1), encoded by k79_132_39.
- Nitrate + Reduced thioredoxin → H2O + Nitrite + Oxidized thioredoxin in the cytosol. NTRARz, encoded by k79_36_1.

Teichoic acid biosynthesis
- All trans Hexaprenyl diphosphate + Isopentenyl diphosphate → All-trans-Heptaprenyl diphosphate + Diphosphate in the cytosol. Trans-hexaprenyltranstransferase (EC 2.5.1.-), encoded by k79_85_36 or k79_97_77.

Sulfite metabolism
- Mercaptopyruvate + Sulfite → Pyruvate + Thiosulfate in the cytosol. 3-Mercaptopyruvate:Cyanide Sulfurtransferase, no gene assigned.

Citrate cycle (TCA cycle)
- Isocitrate + NAD+ ⇌ 2-Oxoglutarate + CO2 + NADH in the cytosol. Isocitrate dehydrogenase (NAD) (EC 1.1.1.286, 1.1.1.41), encoded by k79_11_70.

Fatty acid elongation
- Acetyl-CoA + 20 H+ + 7 Malonyl CoA + 14 NADPH → 7 CO2 + 8 CoA + 6 H2O + Hexadecanoate (n-C16:0) + 14 NADP+ in the cytosol. B-ketoacyl synthetase (palmitate, n-C16:0) (EC 2.3.1.41, 2.3.1.85), encoded by (k79_124_223 and k79_124_227) or (k79_124_225 and k79_124_226 and k79_124_227) or (k79_124_223 and k79_124_225 and k79_124_226 and k79_124_227 and k79_124_228).

Laminarine Metabolism
- H2O + Laminaribiose → 2 D-Glucose in the cytosol. Laminaribiase, encoded by k79_124_146.

Photosynthesis
- H+ + NADPH + 0.5 O2 → H2O + NADP+ in the cytosol. Mehler reaction (EC 1.6.3.2), encoded by k79_112_5.

Propanoate metabolism
- CoA + (S)-Methylmalonate semialdehyde + NAD+ → CO2 + NADH + Propanoyl-CoA in the cytosol. (S)-Methylmalonate semialdehyde:NAD+ oxidoreductase (CoA-propanoylating) (EC 1.2.1.27), no gene assigned.

Nicotinate and nicotinamide metabolism
- H+ + Nicotinate + 5-Phospho-alpha-D-ribose 1-diphosphate ⇌ Nicotinate D-ribonucleotide + Diphosphate in the cytosol. NAPRTase (rev) (EC 2.4.2.11), encoded by k79_70_5.
- L-Aspartate + NADP+ → 2 H+ + Iminoaspartate + NADPH in the cytosol. L-aspartate oxidase (EC 1.4.1.21), no gene assigned.

Channel-type facilitator
- Nitrite [cytosol] ⇌ Nitrite [extracellular space]. Nitrite transport, extracellular, encoded by k79_112_103 or k79_31_2.
- Zinc [extracellular space] → Zinc [cytosol]. Cation Diffusion Facilitator (Cdf) Tcdb:2.A.4.2.3, encoded by k79_107_62 or k79_10_79 or k79_124_148 or k79_23_42.

beta-Alanine metabolism
- L-Carnosine + H2O → Beta-Alanine + L-Histidine in the cytosol. Nalpha-(beta-alanyl)-L-histidine hydrolase IR, encoded by k79_70_2.

Respiratory chain
- 3 H+ [cytosol] + Menaquinone 6 [cytosol] + NADPH [cytosol] → 2 H+ [extracellular space] + Menaquinol 6 [cytosol] + NADP+ [cytosol]. NDH 1, encoded by k79_87_98.

Other
- H+ + Ammonia ⇌ Ammonium in the cytosol. Ammomnium proton dissociation, spontaneous (no gene).

Biomass and maintenance functions
- ATP + H2O → ADP + H+ + Phosphate in the cytosol. Nucleoside-triphosphatase (ATP) (EC 3.6.1.15, 3.6.1.3, 3.6.1.5, 3.6.1.8, 3.6.3.1, 3.6.3.10, 3.6.3.11, 3.6.3.12, 3.6.3.14, 3.6.3.15, 3.6.3.16, 3.6.3.17, 3.6.3.18, 3.6.3.19, 3.6.3.2, 3.6.3.20, 3.6.3.21, 3.6.3.22, 3.6.3.23, 3.6.3.24, 3.6.3.25, 3.6.3.26, 3.6.3.27, 3.6.3.28, 3.6.3.29, 3.6.3.3, 3.6.3.30, 3.6.3.31, 3.6.3.32, 3.6.3.33, 3.6.3.34, 3.6.3.35, 3.6.3.36, 3.6.3.37, 3.6.3.38, 3.6.3.39, 3.6.3.4, 3.6.3.40, 3.6.3.41, 3.6.3.42, 3.6.3.43, 3.6.3.44, 3.6.3.46, 3.6.3.47, 3.6.3.48, 3.6.3.49, 3.6.3.5, 3.6.3.50, 3.6.3.51, 3.6.3.52, 3.6.3.53, 3.6.3.54, 3.6.3.6, 3.6.3.7, 3.6.3.8, 3.6.3.9, 3.6.4.1, 3.6.4.10, 3.6.4.11, 3.6.4.12, 3.6.4.13, 3.6.4.2, 3.6.4.3, 3.6.4.4, 3.6.4.5, 3.6.4.6, 3.6.4.7, 3.6.4.8, 3.6.4.9), encoded by k79_107_5 or k79_110_6.
- ATP + H2O → ADP + H+ + Phosphate in the cytosol. ATP maintenance requirement (EC 3.6.1.15, 3.6.1.3, 3.6.1.5), no gene assigned.

ORN transport
- ATP [cytosol] + H2O [cytosol] + Ornithine [extracellular space] → ADP [cytosol] + H+ [cytosol] + Ornithine [cytosol] + Phosphate [cytosol]. Ornithine transport via ABC system (EC 3.6.3.21), encoded by k79_133_50.

Vitamin B6 metabolism
- 2-Oxoglutarate + Pyridoxamine 5'-phosphate → D-Glutamate + Pyridoxal 5'-phosphate in the cytosol. P52O, no gene assigned.
- H+ + NADPH + Pyridoxal → NADP+ + Pyridoxine in the cytosol. Pyridoxine:NADP+ 4-oxidoreductase (EC 1.1.1.65), encoded by k79_33_17.

Porphyrin and chlorophyll metabolism
- Dihydrosirohydrochlorin + NADP+ → H+ + NADPH + Sirohydrochlorin in the cytosol. PC2DHG, encoded by k79_26_5.

Gluconeogenesis
- H+ + Lipoamide + Pyruvate → S-Acetyldihydrolipoamide + CO2 in the cytosol. Pyruvate dehydrogenase (lipoamide) (EC 1.2.4.1), no gene assigned.
- S-Acetyldihydrolipoamide + CoA ⇌ Acetyl-CoA + Dihydrolipoamide in the cytosol. Pyruvate dehydrogenase (dihydrolipoamide) reversible (EC 2.3.1.12, 2.3.1.168), no gene assigned.

Phenylalanine metabolism
- H+ + L-Phenylalanine → CO2 + Phenethylamine in the cytosol. L-Phenylalanine carboxy-lyase (EC 4.1.1.28, 4.1.1.53), encoded by k79_60_30.
- H2O + O2 + Phenethylamine → Hydrogen peroxide + Ammonium + Phenylacetaldehyde in the cytosol. Phenethylamine oxidase (EC 1.4.3.21, 1.4.3.22, 1.4.3.4, 1.4.3.6), no gene assigned.

Aromatic Compounds Degradation, Phenylacetyl CoA Catabolom
- H2O + Phenethylamine + Pyrroloquinoline-quinone → Ammonium + Phenylacetaldehyde + Reduced pyrroloquinoline-quinone in the periplasm. Phenethylamine pqq  oxidoreductase  deaminating, no gene assigned.

Aromatic Compounds Degradation, Homogentisate pathway
- O2 + L-Phenylalanine + Tetrahydromonapterin → Dihydromonapterin + H2O + L-Tyrosine in the cytosol. L Phenylalanine tetrahydrobiopterinoxygen oxidoreductase  Tetrahydromonapterin, no gene assigned.

Phosphonate and phosphate metabolism
- Phosphonoacetaldehyde + H2O + H+ + NAD+ → NADH + Phosphonoacetate in the cytosol. PHHL2, encoded by k79_107_63.
- H2O + Phosphonoacetate ⇌ Acetate + 3 H+ + Phosphate in the cytosol. PHHL, encoded by k79_48_9.

Inorganic polyphosphates metabolism
- 47 GDP + Polyphosphate 50 → 47 GTP + Inorganic triphosphate in the cytosol. Polyphosphate utilization  GDP dependent, encoded by k79_80_88.
- 47 ATP + Inorganic triphosphate ⇌ 47 ADP + Polyphosphate 50 in the cytosol. Polyphosphate kinase  PolyP synthesis, encoded by k79_80_88.

CoA Biosynthesis
- D-4'-Phosphopantothenate + ATP + L-Cysteine → N-((R)-4-Phosphopantothenoyl)-L-cysteine + AMP + H+ + Diphosphate in the cytosol. 4'-Phosphopantothenate:L-cysteine ligase (EC 6.3.2.5), encoded by k79_62_10.

Translation
- Alpha-D-Ribose 5-phosphate + Uracil → H2O + Pseudouridine 5 phosphate in the cytosol. Pseudouridylate synthase, encoded by k79_110_16 or k79_111_37.

Raffinose Metabolism
- H2O + Raffinose → D-Fructose + Melibiose in the cytosol. Raffinose hydrolyzing enzyme (EC 3.2.1.26), encoded by k79_104_48 or k79_118_17 or k79_79_4.

Alternate Carbon source
- H2O + Raffinose → D-Fructose + Melibiose in the periplasm. Raffinose hydrolase (EC 3.2.1.26), encoded by k79_79_4.

Glycogen and sucrose metabolism
- H2O + Sucrose 6-phosphate → Phosphate + Sucrose in the cytosol. Sucrose-phosphate phosphatase (EC 3.1.3.24), encoded by k79_85_37.

FUM transport
- Fumarate [extracellular space] + Succinate [cytosol] ⇌ Fumarate [cytosol] + Succinate [extracellular space]. Succinate:fumarate antiporter, no gene assigned.

Thiamin Biosynthesis
- L-Cysteine + 1-deoxy-D-xylulose + L-Tyrosine → 4-Hydroxy-benzyl alcohol + 4-Methyl-5-(2-hydroxyethyl)-thiazole + CO2 + H2O + 2 H+ + Ammonium + Pyruvate in the cytosol. THZSN, encoded by k79_112_66.

Aminosugar metabolism
- H2O + UDP-N-acetyl-D-glucosamine ⇌ N-Acetyl-D-mannosamine + H+ + UDP in the cytosol. UDP-N-acetyl-D-glucosamine 2-epimerase (Hydrolysis) (EC 3.2.1.183, 5.1.3.14, 5.1.3.7), encoded by k79_10_108 or k79_97_24.
- UDP-N-acetyl-D-glucosamine ⇌ UDP-N-acetyl-D-galactosamine in the cytosol. UDP-N-acetylglucosamine 4-epimerase (EC 5.1.3.2, 5.1.3.7), encoded by k79_10_108 or k79_56_48.

Amino sugar and nucleotide sugar metabolism
- H+ + NADH + UDP-N-acetyl-3-O-(1-carboxyvinyl)-D-glucosamine → NAD+ + UDP-N-acetylmuramate in the cytosol. UAGHD, encoded by k79_136_4.

Peptidoglycan Metabolism
- Undecaprenyl-diphospho-N-acetylmuramoyl-L-alanyl-gamma-D-glutamyl-L-lysyl-D-alanyl-D-alanine + UDP-N-acetyl-D-glucosamine → H+ + Undecaprenyl-diphospho-N-acetylmuramoyl-(N-acetylglucosamine)-L-alanyl-gamma-D-glutamyl-L-lysyl-D-alanyl-D-alanine + UDP in the cytosol. UDP-N-acetylglucosamine-N-acetylmuramyl-(pentapeptide)pyrophosphoryl-undecaprenol N-acetylglucosamine transferase (EC 2.4.1.227), encoded by k79_136_5.